filtered-Reactions.tbl (DriesClose/Validation-PaRMMoSaHN): L-histidine biosynthesis
Organism: an organism or community that the file does not name
11 reactions and 9 genes.

1. 1-(5-phospho-D-ribosyl)-ATP:diphosphate phospho-alpha-D-ribosyl-transferase (rxn00789_c0), EC 2.4.2.17
   ATP + PRPP -> PPi + H+ + Phosphoribosyl-ATP  (cytosol)
   Genes: MAHDIM_06810
   KEGG R01071; MetaNetX MNXR96132

2. Phosphoribosyl-ATP pyrophosphohydrolase (rxn02834_c0), EC 3.6.1.31
   H2O + Phosphoribosyl-ATP -> PPi + 2 H+ + Phosphoribosyl-AMP  (cytosol)
   Genes: MAHDIM_06850
   KEGG R04035; MetaNetX MNXR103155

3. 1-(5-phospho-D-ribosyl)-AMP 1,6-hydrolase (rxn02835_c0), EC 3.5.4.19
   H2O + Phosphoribosyl-AMP <-> phosphoribosylformiminoaicar-phosphate  (cytosol)
   Genes: MAHDIM_06850
   KEGG R04037; MetaNetX MNXR103154

4. N-(5'-Phospho-D-ribosylformimino)-5-amino-1- (5''-phospho-D-ribosyl)-4-imidazolecarboxamide ketol-isomerase (rxn03175_c0), EC 5.3.1.16
   H+ + phosphoribosylformiminoaicar-phosphate <-> phosphoribulosylformimino-AICAR-phosphate  (cytosol)
   Genes: MAHDIM_06840
   KEGG R04640; MetaNetX MNXR103169

5. Imidazole-glycerol-3-phosphate synthase (rxn03135_c0), EC 4.3.2.10
   2 H+ + L-Glutamate + D-erythro-imidazol-glycerol-phosphate + AICAR <-> L-Glutamine + phosphoribulosylformimino-AICAR-phosphate  (cytosol)
   Genes: MAHDIM_06835 and (MAHDIM_06840 or MAHDIM_06845)
   KEGG R04558; MetaNetX MNXR100811

6. L-Histidinol-phosphate phosphohydrolase (rxn02160_c0), EC 3.1.3.15
   H2O + L-histidinol-phosphate -> Phosphate + L-Histidinol  (cytosol)
   Genes: MAHDIM_06855
   KEGG R03013; MetaNetX MNXR100642

7. L-Histidinol:NAD+ oxidoreductase (rxn00859_c0), EC 1.1.1.23
   H2O + 2 NAD + L-Histidinol -> 3 H+ + 2 NADH + L-Histidine  (cytosol)
   Genes: MAHDIM_06815
   KEGG R01158; MetaNetX MNXR100587

8. L-Histidinol:NAD+ oxidoreductase (rxn02159_c0), EC 1.1.1.23
   NAD + L-Histidinol <-> H+ + NADH + L-Histidinal  (cytosol)
   Genes: MAHDIM_06815
   KEGG R03012; MetaNetX MNXR107887

9. L-Histidinal:NAD+ oxidoreductase (rxn00863_c0), EC 1.1.1.23
   H2O + NAD + L-Histidinal -> 2 H+ + NADH + L-Histidine  (cytosol)
   Genes: MAHDIM_06815
   KEGG R01163; MetaNetX MNXR106847

10. 5-Amino-2-oxopentanoate:2-oxoglutarate aminotransferase (rxn02320_c0), EC 2.6.1.9
   2-Oxoglutarate + L-histidinol-phosphate <-> L-Glutamate + imidazole acetol-phosphate  (cytosol)
   Genes: MAHDIM_06800
   KEGG R03243; MetaNetX MNXR95852

11. D-erythro-1-(Imidazol-4-yl)glycerol 3-phosphate hydro-lyase (rxn02473_c0), EC 4.2.1.19
   D-erythro-imidazol-glycerol-phosphate -> H2O + imidazole acetol-phosphate  (cytosol)
   Genes: MAHDIM_06825
   KEGG R03457; MetaNetX MNXR100813

Genes: MAHDIM_06810, MAHDIM_06815, MAHDIM_06855, MAHDIM_06800, MAHDIM_06825, MAHDIM_06850, MAHDIM_06835, MAHDIM_06840, MAHDIM_06845